Pathway: Metabolic pathways - Oceanimonas sp. GK1 (part 8 of 9)
KEGG pathway oce01100
Organism: Oceanimonas sp. GK1 (Prokaryotes > Bacteria > other Gammaproteobacteria > Oceanimonas)
Genes are placed on KEGG's reference pathway by orthology. The organism may not use every step.

[Further reactions]
* 2-Polyprenyl-6-methoxy-1,4-benzoquinone <=> 2-Polyprenyl-3-methyl-6-methoxy-1,4-benzoquinone. 2-Polyprenyl-6-methoxy-1,4-benzoquinone + S-Adenosyl-L-methionine <=> 2-Polyprenyl-3-methyl-6-methoxy-1,4-benzoquinone + S-Adenosyl-L-homocysteine (R08774). Catalysed by demethylmenaquinone methyltransferase / 2-methoxy-6-polyprenyl-1,4-benzoquinol methylase: GU3_00810.
* 2-Polyprenyl-3-methyl-6-methoxy-1,4-benzoquinone <=> 2-Polyprenyl-3-methyl-5-hydroxy-6-methoxy-1,4-benzoquinone. 2-Polyprenyl-3-methyl-6-methoxy-1,4-benzoquinone + Reduced acceptor + Oxygen <=> 2-Polyprenyl-3-methyl-5-hydroxy-6-methoxy-1,4-benzoquinone + Acceptor + H2O (R08775, EC 1.14.13.-). Catalysed by 3-demethoxyubiquinol 3-hydroxylase: GU3_06225.
* Links Ubiquinol and Ubiquinone. 2 Ubiquinol + Oxygen + 4 H+ <=> 2 Ubiquinone + 2 H2O + 4 H+ (R11325, EC 7.1.1.7). Catalysed by cytochrome bd ubiquinol oxidase subunit I: GU3_14550; cytochrome bd ubiquinol oxidase subunit II: GU3_14545.
* Links Ubiquinol and Ubiquinone. 2 Ubiquinol + Oxygen + 8 H+ <=> 2 Ubiquinone + 2 H2O + 8 H+ (R11335, EC 7.1.1.3). Catalysed by cytochrome o ubiquinol oxidase subunit II: GU3_01210; cytochrome o ubiquinol oxidase subunit I: GU3_01205.
* Carboxynorspermidine <=> Norspermidine. Carboxynorspermidine <=> Norspermidine + CO2 (R09082, EC 4.1.1.96). Catalysed by carboxynorspermidine decarboxylase: GU3_02800.
* meso-2,6-Diaminoheptanedioate <=> UDP-N-acetylmuramoyl-L-alanyl-gamma-D-glutamyl-meso-2,6-diaminopimelate. ATP + UDP-N-acetylmuramoyl-L-alanyl-D-glutamate + meso-2,6-Diaminoheptanedioate <=> ADP + Orthophosphate + UDP-N-acetylmuramoyl-L-alanyl-gamma-D-glutamyl-meso-2,6-diaminopimelate (R02788, EC 6.3.2.13). Catalysed by UDP-N-acetylmuramoyl-L-alanyl-D-glutamate--2,6-diaminopimelate ligase: GU3_04345.
* UDP-N-acetylmuramoyl-L-alanyl-gamma-D-glutamyl-meso-2,6-diaminopimelate <=> UDP-N-acetylmuramoyl-L-alanyl-D-glutamyl-6-carboxy-L-lysyl-D-alanyl-D-alanine. ATP + UDP-N-acetylmuramoyl-L-alanyl-gamma-D-glutamyl-meso-2,6-diaminopimelate + D-Alanyl-D-alanine <=> ADP + Orthophosphate + UDP-N-acetylmuramoyl-L-alanyl-D-glutamyl-6-carboxy-L-lysyl-D-alanyl-D-alanine (R04617, EC 6.3.2.10). Catalysed by UDP-N-acetylmuramoyl-tripeptide--D-alanyl-D-alanine ligase: GU3_04350.
* UDP-N-acetylmuramoyl-L-alanyl-D-glutamyl-6-carboxy-L-lysyl-D-alanyl-D-alanine <=> Undecaprenyl-diphospho-N-acetylmuramoyl-L-alanyl-D-glutamyl-meso-2,6-diaminopimeloyl-D-alanyl-D-alanine. UDP-N-acetylmuramoyl-L-alanyl-D-glutamyl-6-carboxy-L-lysyl-D-alanyl-D-alanine + di-trans,poly-cis-Undecaprenyl phosphate <=> UMP + Undecaprenyl-diphospho-N-acetylmuramoyl-L-alanyl-D-glutamyl-meso-2,6-diaminopimeloyl-D-alanyl-D-alanine (R05630, EC 2.7.8.13). Catalysed by phospho-N-acetylmuramoyl-pentapeptide-transferase: GU3_04355.
* Undecaprenyl-diphospho-N-acetylmuramoyl-L-alanyl-D-glutamyl-meso-2,6-diaminopimeloyl-D-alanyl-D-alanine <=> Undecaprenyl-diphospho-N-acetylmuramoyl-(N-acetylglucosamine)-L-alanyl-D-glutamyl-meso-2,6-diaminopimeloyl-D-alanyl-D-alanine. Undecaprenyl-diphospho-N-acetylmuramoyl-L-alanyl-D-glutamyl-meso-2,6-diaminopimeloyl-D-alanyl-D-alanine + UDP-N-acetyl-alpha-D-glucosamine <=> Undecaprenyl-diphospho-N-acetylmuramoyl-(N-acetylglucosamine)-L-alanyl-D-glutamyl-meso-2,6-diaminopimeloyl-D-alanyl-D-alanine + UDP (R05032, EC 2.4.1.227). Catalysed by UDP-N-acetylglucosamine--N-acetylmuramyl-(pentapeptide) pyrophosphoryl-undecaprenol N-acetylglucosamine transferase: GU3_04370.
* UDP-glucose <=> D-Glucose 1-phosphate. UDP-glucose + H2O <=> UMP + D-Glucose 1-phosphate (R00287, EC 3.6.1.9). Catalysed by nucleoside triphosphate diphosphatase: GU3_04665.
* UDP-glucose <=> Cellulose. UDP-glucose + Cellulose <=> UDP + Cellulose (R02889, EC 2.4.1.12). Catalysed by cellulose synthase (UDP-forming): bcsA (GU3_14410).
* Cellobiose <=> D-Glucose. Cellobiose + H2O <=> 2 D-Glucose (R00306, EC 3.2.1.21). Catalysed by beta-glucosidase: GU3_02110.
* Cellodextrin <=> Cellobiose. Cellodextrin + (n-2) H2O <=> (n-2) D-Glucose + Cellobiose (R02887, EC 3.2.1.21). Catalysed by beta-glucosidase: GU3_02110.
* beta-D-Glucoside <=> D-Glucose. beta-D-Glucoside + H2O <=> D-Glucose + ROH (R03527, EC 3.2.1.21). Catalysed by beta-glucosidase: GU3_02110.
* D-Glucuronolactone <=> D-Glucarate. D-Glucuronolactone + NAD+ + 2 H2O <=> D-Glucarate + NADH + H+ (R02957, EC 1.2.1.3). Catalysed by aldehyde dehydrogenase (NAD+): GU3_06800, GU3_07990.
* O-Succinyl-L-homoserine <=> 2-Oxobutanoate. O-Succinyl-L-homoserine + H2O <=> 2-Oxobutanoate + Succinate + Ammonia (R00999, EC 2.5.1.48). Catalysed by cystathionine gamma-synthase: GU3_01040.
* O-Succinyl-L-homoserine <=> L-Homocysteine. O-Succinyl-L-homoserine + Hydrogen sulfide <=> L-Homocysteine + Succinate (R01288, EC 2.5.1.48). Catalysed by cystathionine gamma-synthase: GU3_01040.
* Toluate <=> cis-1,2-Dihydroxy-4-methylcyclohexa-3,5-diene-1-carboxylate. Toluate + Oxygen + NADPH + H+ <=> cis-1,2-Dihydroxy-4-methylcyclohexa-3,5-diene-1-carboxylate + NADP+ (R05291, EC 1.14.12.-). Catalysed by benzoate/toluate 1,2-dioxygenase subunit alpha: GU3_01760; benzoate/toluate 1,2-dioxygenase subunit beta: GU3_01765; benzoate/toluate 1,2-dioxygenase reductase component: GU3_01770.
* cis-1,2-Dihydroxy-4-methylcyclohexa-3,5-diene-1-carboxylate <=> 4-Methylcatechol. cis-1,2-Dihydroxy-4-methylcyclohexa-3,5-diene-1-carboxylate + NADP+ <=> 4-Methylcatechol + CO2 + NADPH + H+ (R05293, EC 1.3.1.67). Catalysed by dihydroxycyclohexadiene carboxylate dehydrogenase: GU3_01775.
* Indole-3-acetaldehyde <=> Indole-3-acetate. Indole-3-acetaldehyde + NAD+ + H2O <=> Indole-3-acetate + NADH + H+ (R02678, EC 1.2.1.3). Catalysed by aldehyde dehydrogenase (NAD+): GU3_06800, GU3_07990.
* 3-Hydroxyanthranilate <=> Cinnavalininate. 2 3-Hydroxyanthranilate + 4 Oxygen <=> Cinnavalininate + 2 Superoxide + 2 Hydrogen peroxide + 2 H+ (R02670, EC 1.11.1.21). Catalysed by catalase-peroxidase: GU3_02315.
* Nicotinate D-ribonucleotide <=> Nicotinate. Nicotinate D-ribonucleotide + Diphosphate + ADP + Orthophosphate <=> Nicotinate + 5-Phospho-alpha-D-ribose 1-diphosphate + ATP + H2O + H+ (R01724, EC 6.3.4.21). Catalysed by nicotinate phosphoribosyltransferase: GU3_14490.
* Nicotinate <=> Nicotinamide. Nicotinamide + H2O <=> Nicotinate + Ammonia (R01268, EC 3.5.1.19). Catalysed by nicotinamidase/pyrazinamidase: GU3_14485.
* Nicotinate D-ribonucleotide <=> Deamino-NAD+. Deamino-NAD+ + H2O <=> AMP + Nicotinate D-ribonucleotide (R03004, EC 3.6.1.9). Catalysed by nucleoside triphosphate diphosphatase: GU3_04665.
* Nicotinate D-ribonucleotide <=> Nicotinate D-ribonucleoside. Nicotinate D-ribonucleotide + H2O <=> Nicotinate D-ribonucleoside + Orthophosphate (R03346, EC 3.1.3.5). Catalysed by 5'-nucleotidase: GU3_08840; 5'-nucleotidase: GU3_09540; 5'/3'-nucleotidase: surE.
* Nicotinate D-ribonucleoside <=> Nicotinate. Nicotinate D-ribonucleoside + Orthophosphate <=> Nicotinate + alpha-D-Ribose 1-phosphate + H+ (R02295, EC 2.4.2.1). Catalysed by purine-nucleoside phosphorylase: deoD.
* NAD+ <=> NADP+. ATP + NAD+ <=> ADP + NADP+ (R00104, EC 2.7.1.23). Catalysed by NAD+ kinase: ppnK (GU3_07215).
* NAD+ <=> Nicotinamide. NAD+ + Histone N6-acetyl-L-lysine + H2O <=> Nicotinamide + Histone-L-lysine + O-Acetyl-ADP-ribose + H+ (R10633, EC 2.3.1.286). Catalysed by NAD-dependent protein deacetylase/lipoamidase: GU3_10190.
* NAD+ <=> Nicotinamide. NAD+ + Protein N6-acetyl-L-lysine + H2O <=> Nicotinamide + Protein lysine + O-Acetyl-ADP-ribose + H+ (R10634, EC 2.3.1.286). Catalysed by NAD-dependent protein deacetylase/lipoamidase: GU3_10190.
* NAD+ <=> NADP+. NADPH + NAD+ + H+ <=> NADP+ + NADH + H+ (R13176, EC 7.1.1.1). Catalysed by proton-translocating NAD(P)+ transhydrogenase subunit alpha: pntA (GU3_04965); proton-translocating NAD(P)+ transhydrogenase subunit beta: pntB (GU3_04970).
* dGDP <=> dGTP. dGTP + Pyruvate <=> dGDP + Phosphoenolpyruvate (R01858, EC 2.7.1.40). Catalysed by pyruvate kinase: GU3_10965.
* dGDP <=> dGMP. ATP + dGMP <=> ADP + dGDP (R02090, EC 2.7.4.8). Catalysed by guanylate kinase: GU3_03090.
* dCDP <=> dCMP. ATP + dCMP <=> ADP + dCDP (R01665, EC 2.7.4.25). Catalysed by CMP/dCMP kinase: cmk.
* Links Enzyme N6-(lipoyl)lysine + 4-Methyl-2-oxopentanoate and [Dihydrolipoyllysine-residue (2-methylpropanoyl)transferase] S-(3-methylbutanoyl)dihydrolipoyllysine. 4-Methyl-2-oxopentanoate + Enzyme N6-(lipoyl)lysine <=> [Dihydrolipoyllysine-residue (2-methylpropanoyl)transferase] S-(3-methylbutanoyl)dihydrolipoyllysine + CO2 (R01702, EC 1.2.4.4). Catalysed by 2-oxoisovalerate dehydrogenase E1 component subunit alpha: GU3_06465; 2-oxoisovalerate dehydrogenase E1 component subunit beta: GU3_06470.
* L-Alanine <=> Pyruvate. L-Alanine + NAD+ + H2O <=> Pyruvate + Ammonia + NADH + H+ (R00396, EC 1.4.1.1). Catalysed by alanine dehydrogenase: GU3_11965.
* L-Alanine <=> D-Alanine (R00401, EC 5.1.1.1). Catalysed by alanine racemase: GU3_15030.
* (1R,6S)-1,6-Dihydroxycyclohexa-2,4-diene-1-carboxylate <=> Benzoate. Benzoate + NADPH + H+ + Oxygen <=> (1R,6S)-1,6-Dihydroxycyclohexa-2,4-diene-1-carboxylate + NADP+ (R05622, EC 1.14.12.10). Catalysed by benzoate/toluate 1,2-dioxygenase subunit alpha: GU3_01760; benzoate/toluate 1,2-dioxygenase subunit beta: GU3_01765; benzoate/toluate 1,2-dioxygenase reductase component: GU3_01770.
* Formate <=> CO2. Formate + NAD+ <=> H+ + CO2 + NADH (R00519, EC 1.17.1.9). Catalysed by formate dehydrogenase major subunit: GU3_07795; formate dehydrogenase iron-sulfur subunit: GU3_07790; formate dehydrogenase subunit gamma: GU3_07785.
* 4-Guanidinobutanal <=> 4-Guanidinobutanoate. 4-Guanidinobutanal + NAD+ + H2O <=> 4-Guanidinobutanoate + NADH + H+ (R03177, EC 1.2.1.54). Catalysed by 4-guanidinobutyraldehyde dehydrogenase / NAD-dependent aldehyde dehydrogenase: GU3_00195.
* Indole <=> L-Tryptophan. L-Serine + Indole <=> L-Tryptophan + H2O (R00674, EC 4.2.1.20). Catalysed by tryptophan synthase alpha chain: GU3_12595; tryptophan synthase beta chain: GU3_02985, GU3_12590.
* Pyridoxal phosphate <=> Pyridoxamine phosphate. Pyridoxamine phosphate + H2O + Oxygen <=> Pyridoxal phosphate + Ammonia + Hydrogen peroxide (R00277, EC 1.4.3.5). Catalysed by pyridoxamine 5'-phosphate oxidase: GU3_07345.
* O-Phospho-L-serine <=> L-Cysteine. O-Phospho-L-serine + Hydrogen sulfide <=> L-Cysteine + Orthophosphate (R07274, EC 2.5.1.47). Catalysed by cysteine synthase: GU3_12160, GU3_13485.
* Thiamine <=> 5-(2-Hydroxyethyl)-4-methylthiazole + 4-Amino-5-hydroxymethyl-2-methylpyrimidine. Thiamine + H2O <=> 4-Amino-5-hydroxymethyl-2-methylpyrimidine + 5-(2-Hydroxyethyl)-4-methylthiazole + H+ (R02133, EC 3.5.99.2). Catalysed by thiaminase (transcriptional activator TenA): GU3_15145.
* Thiamine <=> Thiamin monophosphate. ATP + Thiamine <=> ADP + Thiamin monophosphate (R02134, EC 2.7.1.89). Catalysed by thiamine kinase: GU3_09130.
* 4-Amino-5-aminomethyl-2-methylpyrimidine <=> 4-Amino-5-hydroxymethyl-2-methylpyrimidine. 4-Amino-5-aminomethyl-2-methylpyrimidine + H2O <=> 4-Amino-5-hydroxymethyl-2-methylpyrimidine + Ammonia (R09993, EC 3.5.99.2). Catalysed by thiaminase (transcriptional activator TenA): GU3_15145.
* Thymine <=> Thymidine. Thymidine + Orthophosphate <=> Thymine + 2-Deoxy-D-ribose 1-phosphate (R01570, EC 2.4.2.2, 2.4.2.4). Catalysed by thymidine phosphorylase: GU3_01175; purine/pyrimidine-nucleoside phosphorylase: GU3_12075.
* dTTP <=> dTMP. dTTP + H2O <=> dTMP + Diphosphate (R11323, EC 3.6.1.9, 3.6.1.-). Catalysed by nucleoside triphosphate diphosphatase: GU3_04665; nucleoside triphosphate pyrophosphatase: GU3_04100.
* dTMP <=> Thymine. dTMP + H2O <=> Thymine + 2-Deoxy-D-ribose 1-phosphate (R12956, EC 3.2.2.10). Catalysed by pyrimidine/purine-5'-nucleotide nucleosidase: GU3_06945.
* Thymidine <=> dTMP. dTMP + H2O <=> Thymidine + Orthophosphate (R01569, EC 3.1.3.5, 3.1.3.89, 3.1.3.-). Catalysed by 5'-nucleotidase: GU3_08840; 5'-nucleotidase: GU3_09540; 5'/3'-nucleotidase: surE; 5'-deoxynucleotidase: GU3_12345; pyrimidine 5'-nucleotidase: GU3_01225.
* 7,8-Diaminononanoate <=> 8-Amino-7-(carboxyamino)nonanoate. 7,8-Diaminononanoate + CO2 <=> 8-Amino-7-(carboxyamino)nonanoate (R12933, EC 6.3.3.3). Catalysed by dethiobiotin synthetase: GU3_09035.
* 3-Hydroxypimeloyl-CoA <=> 3-Oxopimeloyl-CoA. 3-Hydroxypimeloyl-CoA + NAD+ <=> 3-Oxopimeloyl-CoA + NADH + H+ (R05305, EC 1.1.1.35). Catalysed by 3-hydroxyacyl-CoA dehydrogenase / enoyl-CoA hydratase / 3-hydroxybutyryl-CoA epimerase: fadJ; 3-hydroxyacyl-CoA dehydrogenase / enoyl-CoA hydratase / 3-hydroxybutyryl-CoA epimerase / enoyl-CoA isomerase: fadB.
* 3-Oxopimeloyl-CoA <=> Glutaryl-CoA. 3-Oxopimeloyl-CoA + CoA <=> Glutaryl-CoA + Acetyl-CoA (R05586, EC 2.3.1.16). Catalysed by acetyl-CoA acyltransferase: fadA, fadI.
* Biotin <=> Biotinyl-5'-AMP. ATP + Biotin <=> Diphosphate + Biotinyl-5'-AMP (R01074, EC 6.3.4.15). Catalysed by BirA family transcriptional regulator, biotin operon repressor / biotin---[acetyl-CoA-carboxylase] ligase: GU3_03660.
* Biotinyl-5'-AMP <=> Holo-[carboxylase]. Biotinyl-5'-AMP + Apo-[carboxylase] <=> AMP + Holo-[carboxylase] (R05145, EC 6.3.4.15). Catalysed by BirA family transcriptional regulator, biotin operon repressor / biotin---[acetyl-CoA-carboxylase] ligase: GU3_03660.
* (S)-Allantoin <=> (R)(-)-Allantoin (R03925, EC 5.1.99.3). Catalysed by allantoin racemase: GU3_01270.
* (S)-Ureidoglycine <=> (S)-Ureidoglycolate. (S)-Ureidoglycine + H2O <=> (S)-Ureidoglycolate + Ammonia (R05554, EC 3.5.3.26). Catalysed by (S)-ureidoglycine aminohydrolase: GU3_01240.
* (S)-Ureidoglycolate <=> Urea. (S)-Ureidoglycolate <=> Glyoxylate + Urea (R00776, EC 4.3.2.3). Catalysed by ureidoglycolate lyase: GU3_15805.
* Urea <=> HCO3-. Urea + 2 H2O <=> HCO3- + 2 Ammonia (R13420, EC 3.5.1.5). Catalysed by urease subunit alpha: ureC (GU3_08905); urease subunit beta: ureB (GU3_08900); urease subunit gamma: GU3_08895.
* HCO3- <=> CO2. HCO3- + H+ <=> CO2 + H2O (R10092, EC 4.2.1.1). Catalysed by carbonic anhydrase: GU3_01395.
* 7,8-Dihydrobiopterin <=> Biopterin. 7,8-Dihydrobiopterin + NADP+ <=> Biopterin + NADPH + H+ (R12644, EC 1.5.1.33). Catalysed by pteridine reductase: GU3_10140.
* Tetrahydrobiopterin <=> Biopterin. Tetrahydrobiopterin + 2 NADP+ <=> Biopterin + 2 NADPH + 2 H+ (R01812, EC 1.5.1.33). Catalysed by pteridine reductase: GU3_10140.
* Tetrahydrobiopterin <=> 4a-Hydroxytetrahydrobiopterin. L-Phenylalanine + Tetrahydrobiopterin + Oxygen <=> L-Tyrosine + 4a-Hydroxytetrahydrobiopterin (R07211, EC 1.14.16.1). Catalysed by phenylalanine-4-hydroxylase: phhA.
* 4a-Hydroxytetrahydrobiopterin <=> Dihydrobiopterin. 4a-Hydroxytetrahydrobiopterin <=> Dihydrobiopterin + H2O (R04734, EC 4.2.1.96). Catalysed by 4a-hydroxytetrahydrobiopterin dehydratase: GU3_14500.
* Tetrahydrobiopterin <=> 7,8-Dihydrobiopterin. Tetrahydrobiopterin + NADP+ <=> 7,8-Dihydrobiopterin + NADPH + H+ (R11765, EC 1.5.1.3, 1.5.1.33). Catalysed by dihydrofolate reductase: GU3_05460; pteridine reductase: GU3_10140.
* O-Acetyl-L-serine <=> S-Sulfo-L-cysteine. O-Acetyl-L-serine + Thiosulfate <=> S-Sulfo-L-cysteine + Acetate (R03132, EC 2.5.1.144). Catalysed by S-sulfo-L-cysteine synthase (O-acetyl-L-serine-dependent): cysM (GU3_01810).
* Naringenin <=> Naringenin 7-O-beta-D-glucoside. Naringenin 7-O-beta-D-glucoside + H2O <=> Naringenin + beta-D-Glucose (R13081, EC 3.2.1.21). Catalysed by beta-glucosidase: GU3_02110.
* (S)-4-Hydroxymandelonitrile <=> Dhurrin. Dhurrin + H2O <=> (S)-4-Hydroxymandelonitrile + beta-D-Glucose (R10035, EC 3.2.1.21). Catalysed by beta-glucosidase: GU3_02110.
* Reduced FMN <=> FMN. Reduced FMN + NADP+ <=> FMN + NADPH + H+ (R05706, EC 1.5.1.38). Catalysed by FMN reductase (NADPH): GU3_10870.
* Reduced FMN <=> Dimethylbenzimidazole. Reduced FMN + Oxygen <=> Dimethylbenzimidazole + D-Erythrose 4-phosphate + H2O (R09083, EC 1.13.11.79). Catalysed by 5,6-dimethylbenzimidazole synthase: GU3_05380.
* Reduced FMN <=> Prenylated FMNH2. Dimethylallyl phosphate + Reduced FMN <=> Prenylated FMNH2 + Orthophosphate (R11225, EC 2.5.1.129). Catalysed by flavin prenyltransferase: GU3_03765.
* Formaldehyde <=> Formate. Formaldehyde + NAD+ + H2O <=> Formate + NADH + H+ (R00604, EC 1.2.1.46). Catalysed by glutathione-independent formaldehyde dehydrogenase: GU3_07780.
* S-(Hydroxymethyl)glutathione <=> S-Formylglutathione. S-(Hydroxymethyl)glutathione + NAD+ <=> S-Formylglutathione + NADH + H+ (R06983, EC 1.1.1.284). Catalysed by S-(hydroxymethyl)glutathione dehydrogenase / alcohol dehydrogenase: GU3_14840.
* S-Formylglutathione <=> Formate. S-Formylglutathione + H2O <=> Formate + Glutathione (R00527, EC 3.1.2.12). Catalysed by S-formylglutathione hydrolase: GU3_14835.
* Trimethylamine <=> Trimethylamine N-oxide. Trimethylamine + 2 Ferricytochrome c + H2O <=> Trimethylamine N-oxide + 2 Ferrocytochrome c + 2 H+ (R02560, EC 1.7.2.3). Catalysed by trimethylamine-N-oxide reductase (cytochrome c): GU3_08875.
* Trimethylamine <=> Trimethylamine N-oxide. Trimethylamine + NADPH + H+ + Oxygen <=> Trimethylamine N-oxide + NADP+ + H2O (R05623, EC 1.14.13.148). Catalysed by trimethylamine monooxygenase: GU3_01635.
* Molybdoenzyme molybdenum cofactor <=> Guanylyl molybdenum cofactor. Molybdoenzyme molybdenum cofactor + GTP <=> Guanylyl molybdenum cofactor + Diphosphate (R11581, EC 2.7.7.77). Catalysed by molybdenum cofactor guanylyltransferase: GU3_12260.
* 5-Oxoproline <=> L-Glutamate. ATP + 5-Oxoproline + 2 H2O <=> ADP + Orthophosphate + L-Glutamate (R00251, EC 3.5.2.9). Catalysed by 5-oxoprolinase (ATP-hydrolysing) subunit A: GU3_01620; 5-oxoprolinase (ATP-hydrolysing) subunit C: GU3_01630.
* Propanoate <=> Propanoyl-CoA. ATP + Propanoate + CoA <=> AMP + Diphosphate + Propanoyl-CoA (R00925, EC 6.2.1.1, 6.2.1.17). Catalysed by acetyl-CoA synthetase: GU3_05705, GU3_11730; propionyl-CoA synthetase: GU3_09940.
* Propanoate <=> Propanoyl phosphate. ATP + Propanoate <=> ADP + Propanoyl phosphate (R01353, EC 2.7.2.1). Catalysed by acetate kinase: GU3_05590.
* D-Tagatose 6-phosphate <=> D-Tagatose 1,6-bisphosphate. D-Tagatose 6-phosphate + ATP <=> D-Tagatose 1,6-bisphosphate + ADP (R03236, EC 2.7.1.11). Catalysed by 6-phosphofructokinase 1: GU3_10580.
* D-Tagatose 6-phosphate <=> D-Tagatose 1,6-bisphosphate. CTP + D-Tagatose 6-phosphate <=> CDP + D-Tagatose 1,6-bisphosphate (R03237, EC 2.7.1.11). Catalysed by 6-phosphofructokinase 1: GU3_10580.
* D-Tagatose 6-phosphate <=> D-Tagatose 1,6-bisphosphate. UTP + D-Tagatose 6-phosphate <=> UDP + D-Tagatose 1,6-bisphosphate (R03238, EC 2.7.1.11). Catalysed by 6-phosphofructokinase 1: GU3_10580.
* D-Tagatose 6-phosphate <=> D-Tagatose 1,6-bisphosphate. ITP + D-Tagatose 6-phosphate <=> IDP + D-Tagatose 1,6-bisphosphate (R03239, EC 2.7.1.11). Catalysed by 6-phosphofructokinase 1: GU3_10580.
* myo-Inositol 4-phosphate <=> myo-Inositol. myo-Inositol 4-phosphate + H2O <=> myo-Inositol + Orthophosphate (R01186, EC 3.1.3.25). Catalysed by myo-inositol-1(or 4)-monophosphatase: GU3_13165.
* Agmatine <=> N-Carbamoylputrescine. Agmatine + H2O <=> N-Carbamoylputrescine + Ammonia (R01416, EC 3.5.3.12). Catalysed by agmatine deiminase: GU3_10935.
* N-Carbamoylputrescine <=> Putrescine. N-Carbamoylputrescine + H2O <=> Putrescine + CO2 + Ammonia (R01152, EC 3.5.1.53). Catalysed by N-carbamoylputrescine amidase: GU3_10930.
* 4-Aminobutyraldehyde <=> 4-Aminobutanoate. 4-Aminobutyraldehyde + NADP+ + H2O <=> 4-Aminobutanoate + NADPH + H+ (R01986, EC 1.2.1.3). Catalysed by aldehyde dehydrogenase (NAD+): GU3_06800, GU3_07990.
* 4-Aminobutyraldehyde <=> 4-Aminobutanoate. 4-Aminobutyraldehyde + NAD+ + H2O <=> 4-Aminobutanoate + NADH + H+ (R02549, EC 1.2.1.3, 1.2.1.-). Catalysed by aldehyde dehydrogenase (NAD+): GU3_06800, GU3_07990; 4-guanidinobutyraldehyde dehydrogenase / NAD-dependent aldehyde dehydrogenase: GU3_00195.
* Putrescine <=> 4-Aminobutyraldehyde. Putrescine + Pyruvate <=> 4-Aminobutyraldehyde + L-Alanine (R08714, EC 2.6.1.113). Catalysed by putrescine---pyruvate transaminase: GU3_00190, GU3_12000.
* Carboxyspermidine <=> Spermidine. Carboxyspermidine <=> Spermidine + CO2 (R09081, EC 4.1.1.96). Catalysed by carboxynorspermidine decarboxylase: GU3_02800.
* 3,4-Dihydroxymandelaldehyde <=> 3,4-Dihydroxyphenylethyleneglycol. 3,4-Dihydroxyphenylethyleneglycol + NAD+ <=> 3,4-Dihydroxymandelaldehyde + NADH + H+ (R04880, EC 1.1.1.1). Catalysed by S-(hydroxymethyl)glutathione dehydrogenase / alcohol dehydrogenase: GU3_14840; alcohol dehydrogenase: GU3_08790.
* Creatine <=> Sarcosine. Creatine + H2O <=> Sarcosine + Urea (R01566, EC 3.5.3.3). Catalysed by creatinase: GU3_07685.
* Creatinine <=> N-Methylhydantoin. Creatinine + H2O <=> N-Methylhydantoin + Ammonia (R02922, EC 3.5.4.21). Catalysed by cytosine/creatinine deaminase: GU3_04485.
* N-Methylhydantoin <=> N-Carbamoylsarcosine. ATP + N-Methylhydantoin + 2 H2O <=> ADP + Orthophosphate + N-Carbamoylsarcosine (R03187, EC 3.5.2.14). Catalysed by N-methylhydantoinase A: GU3_07740, GU3_12230; N-methylhydantoinase B: GU3_07745, GU3_12235.
* N-Carbamoylsarcosine <=> Sarcosine. N-Carbamoylsarcosine + H2O <=> Sarcosine + CO2 + Ammonia (R01563, EC 3.5.1.59). Catalysed by N-carbamoylsarcosine amidase: GU3_07715.
* L-Glutamate 5-semialdehyde <=> L-Glutamate. L-Glutamate 5-semialdehyde + NAD+ + H2O <=> L-Glutamate + NADH + H+ (R00245, EC 1.2.1.88). Catalysed by RHH-type transcriptional regulator, proline utilization regulon repressor / proline dehydrogenase / delta 1-pyrroline-5-carboxylate dehydrogenase: GU3_15675.
* 3'-Phosphoadenylyl sulfate <=> Adenylyl sulfate. 3'-Phosphoadenylyl sulfate + H2O <=> Adenylyl sulfate + Orthophosphate (R00508, EC 3.1.3.7). Catalysed by 3'(2'), 5'-bisphosphate nucleotidase: GU3_01050, GU3_14660, GU3_14825.
* sn-Glycerol 3-phosphate <=> Glycerone phosphate. sn-Glycerol 3-phosphate + NAD+ <=> Glycerone phosphate + NADH + H+ (R00842, EC 1.1.1.94). Catalysed by glycerol-3-phosphate dehydrogenase (NAD(P)+): gpsA (GU3_01305).
* sn-Glycerol 3-phosphate <=> Glycerone phosphate. sn-Glycerol 3-phosphate + NADP+ <=> Glycerone phosphate + NADPH + H+ (R00844, EC 1.1.1.94). Catalysed by glycerol-3-phosphate dehydrogenase (NAD(P)+): gpsA.
* sn-Glycerol 3-phosphate <=> Glycerol. ATP + Glycerol <=> ADP + sn-Glycerol 3-phosphate (R00847, EC 2.7.1.30). Catalysed by glycerol kinase: GU3_09705.
* sn-Glycerol 3-phosphate <=> Glycerone phosphate. sn-Glycerol 3-phosphate + FAD <=> Glycerone phosphate + FADH2 (R00848, EC 1.1.5.3). Catalysed by glycerol-3-phosphate dehydrogenase: glpD (GU3_09700).
* sn-Glycerol 3-phosphate <=> 1-Acyl-sn-glycerol 3-phosphate. Acyl phosphate + sn-Glycerol 3-phosphate <=> 1-Acyl-sn-glycerol 3-phosphate + Orthophosphate (R12241, EC 2.3.1.275). Catalysed by acyl phosphate:glycerol-3-phosphate acyltransferase: GU3_15695.
* 1,2-Diacyl-sn-glycerol <=> Phosphatidate. ATP + 1,2-Diacyl-sn-glycerol <=> ADP + Phosphatidate (R02240, EC 2.7.1.107). Catalysed by diacylglycerol kinase (ATP): GU3_07660.
* N-Acetyl-D-glucosamine 6-phosphate <=> D-Glucosamine 6-phosphate. N-Acetyl-D-glucosamine 6-phosphate + H2O <=> D-Glucosamine 6-phosphate + Acetate (R02059, EC 3.5.1.25). Catalysed by N-acetylglucosamine-6-phosphate deacetylase: nagA (GU3_11925).
* N-Acetyl-D-glucosamine 6-phosphate <=> N-Acetylmuramic acid 6-phosphate. (R)-Lactate + N-Acetyl-D-glucosamine 6-phosphate <=> N-Acetylmuramic acid 6-phosphate + H2O (R08555, EC 4.2.1.126). Catalysed by N-acetylmuramic acid 6-phosphate etherase: GU3_03050.
* 1-Aminocyclopropane-1-carboxylate <=> 2-Oxobutanoate. 1-Aminocyclopropane-1-carboxylate + H2O <=> 2-Oxobutanoate + Ammonia (R00997, EC 3.5.99.7). Catalysed by 1-aminocyclopropane-1-carboxylate deaminase: GU3_04080.
* CDP-diacylglycerol <=> Phosphatidylglycerophosphate. CDP-diacylglycerol + sn-Glycerol 3-phosphate <=> CMP + Phosphatidylglycerophosphate (R01801, EC 2.7.8.5). Catalysed by CDP-diacylglycerol---glycerol-3-phosphate 3-phosphatidyltransferase: GU3_08545.
* Phosphatidylglycerophosphate <=> Phosphatidylglycerol. Phosphatidylglycerophosphate + H2O <=> Phosphatidylglycerol + Orthophosphate (R02029, EC 3.1.3.27). Catalysed by phosphatidylglycerophosphatase A: GU3_05820; phosphatidylglycerophosphatase B: GU3_11860.
* Cardiolipin <=> Phosphatidylglycerol. 2 Phosphatidylglycerol <=> Cardiolipin + Glycerol (R07390, EC 2.7.8.-). Catalysed by cardiolipin synthase A/B: cls (GU3_06650).
* D-Glucose 6-phosphate <=> D-Fructose 6-phosphate (R00771, EC 5.3.1.9). Catalysed by glucose-6-phosphate isomerase: pgi.
* Glutathione <=> Cys-Gly. Glutathione + H2O <=> Cys-Gly + L-Glutamate (R00494, EC 3.4.19.13). Catalysed by gamma-glutamyltranspeptidase / glutathione hydrolase: GU3_02785, GU3_11100.
* Cys-Gly <=> Glycine + L-Cysteine. Cys-Gly + H2O <=> L-Cysteine + Glycine (R00899, EC 3.4.11.1, 3.4.11.2, 3.4.11.23, 3.4.13.-). Catalysed by leucyl aminopeptidase: GU3_04460; aminopeptidase N: pepN (GU3_10395); dipeptidase D: GU3_06015; PepB aminopeptidase: GU3_06570.
* Glutathione <=> (5-L-Glutamyl)-L-amino acid. Glutathione + L-Amino acid <=> Cys-Gly + (5-L-Glutamyl)-L-amino acid (R01262, EC 2.3.2.2). Catalysed by gamma-glutamyltranspeptidase / glutathione hydrolase: GU3_02785, GU3_11100.
* Glutathione <=> R-S-Glutathione. RX + Glutathione <=> Halide + R-S-Glutathione (R03522, EC 2.5.1.18). Catalysed by glutathione S-transferase: GU3_00655, GU3_00680, GU3_12200.
* R-S-Glutathione <=> R-S-Cysteinylglycine. R-S-Glutathione + H2O <=> R-S-Cysteinylglycine + L-Glutamate (R03916, EC 2.3.2.2). Catalysed by gamma-glutamyltranspeptidase / glutathione hydrolase: GU3_02785, GU3_11100.
* R-S-Cysteinylglycine <=> S-Substituted L-cysteine. R-S-Cysteinylglycine + H2O <=> S-Substituted L-cysteine + Glycine (R04951, EC 3.4.11.1, 3.4.11.2, 3.4.11.23, 3.4.13.-). Catalysed by leucyl aminopeptidase: GU3_04460; aminopeptidase N: pepN; dipeptidase D: GU3_06015; PepB aminopeptidase: GU3_06570.
* Glutathione disulfide <=> Glutathione. 2 Glutathione + NADP+ <=> Glutathione disulfide + NADPH + H+ (R00115, EC 1.8.1.7). Catalysed by glutathione reductase (NADPH): GU3_02910.
* Glutathione <=> 5-Oxoproline + Cys-Gly. Glutathione <=> Cys-Gly + 5-Oxoproline (R11861, EC 4.3.2.7). Catalysed by glutathione-specific gamma-glutamylcyclotransferase: GU3_01335.
* Glutathione disulfide <=> Glutathione. Hydrogen peroxide + 2 Glutathione <=> Glutathione disulfide + 2 H2O (R00274, EC 1.11.1.9). Catalysed by glutathione peroxidase: GU3_01610.
* Glutathione disulfide <=> Glutathione. 2 Glutathione + ROOH <=> Glutathione disulfide + H2O + ROH (R12578, EC 1.11.1.27). Catalysed by glutathione-dependent peroxiredoxin: GU3_14980; glutaredoxin/glutathione-dependent peroxiredoxin: GU3_08335.
* Tetrathionate <=> Thiosulfate. Tetrathionate + 2 e- <=> 2 Thiosulfate (R10150). Catalysed by tetrathionate reductase subunit A: GU3_08285; tetrathionate reductase subunit B: GU3_08295; tetrathionate reductase subunit C: GU3_08290.
* Nitroalkane <=> Nitrite. Ethylnitronate + Oxygen + Reduced FMN <=> Acetaldehyde + Nitrite + FMN + H2O (R00025, EC 1.13.12.16). Catalysed by nitronate monooxygenase: GU3_10700.
* Peptide <=> L-Proline. Peptide + H2O <=> L-Proline + Peptide (R00135, EC 3.4.11.5). Catalysed by proline iminopeptidase: GU3_02715.
* Pyridoxal <=> Pyridoxal phosphate. Pyridoxal phosphate + H2O <=> Pyridoxal + Orthophosphate (R00173, EC 3.1.3.74). Catalysed by sugar-phosphatase / pyridoxal phosphatase: GU3_03070.
